AGORA2 Salmonella enterica subsp enterica serovar Enteritidis str 50 3079: Exchange/demand reaction
Organism: Salmonella enterica subsp enterica serovar Enteritidis str 50 3079
206 reactions and 102 genes.

reaction | equation | compartment | EC | gene rule | PMID
DM_atp_c_: Demand for ATP, Cytosolic | ATP + H2O → ADP + H+ + phosphate | cytosol | - | - | -
dreplication: DNA replication | → DNA replication | cytosol | - | SEEE3079_RS37685 and unknown gene and SEEE3079_RS34090 and SEEE3079_RS24485 and SEEE3079_RS37035 and SEEE3079_RS31965 and unknown gene and SEEE3079_RS41105 and SEEE3079_RS27120 and unknown genes and SEEE3079_RS31930 and unknown gene and SEEE3079_RS36735 and SEEE3079_RS37020 and SEEE3079_RS33665 and unknown gene and SEEE3079_RS38800 and SEEE3079_RS32105 and unknown gene and SEEE3079_RS41870 and SEEE3079_RS37030 and SEEE3079_RS39875 | -
pbiosynthesis: Protein biosynthesis | → Protein biosynthesis | cytosol | - | SEEE3079_RS39295 and SEEE3079_RS43050 and SEEE3079_RS45065 and SEEE3079_RS26155 and SEEE3079_RS39220 and SEEE3079_RS35330 and SEEE3079_RS39245 and SEEE3079_RS39240 and SEEE3079_RS39160 and unknown gene and SEEE3079_RS32745 and SEEE3079_RS32100 and SEEE3079_RS43935 and SEEE3079_RS28010 and SEEE3079_RS27045 and SEEE3079_RS39230 and SEEE3079_RS29805 and SEEE3079_RS34775 and SEEE3079_RS39215 and (SEEE3079_RS39185 or SEEE3079_RS41035) and SEEE3079_RS39200 and SEEE3079_RS34780 and SEEE3079_RS39170 and SEEE3079_RS39210 and (SEEE3079_RS28575 or SEEE3079_RS25685) and SEEE3079_RS28410 and SEEE3079_RS45105 and SEEE3079_RS39175 and SEEE3079_RS44110 and SEEE3079_RS27145 and SEEE3079_RS39235 and SEEE3079_RS26465 and SEEE3079_RS38165 and SEEE3079_RS39255 and SEEE3079_RS41365 and SEEE3079_RS29810 and SEEE3079_RS28415 and SEEE3079_RS26265 and SEEE3079_RS31260 and SEEE3079_RS39275 and SEEE3079_RS41880 and SEEE3079_RS29445 and SEEE3079_RS39285 and SEEE3079_RS24115 and SEEE3079_RS34785 and SEEE3079_RS39260 and SEEE3079_RS39290 and SEEE3079_RS25030 and unknown gene and SEEE3079_RS34790 and SEEE3079_RS39270 and SEEE3079_RS34040 and SEEE3079_RS39180 and SEEE3079_RS39265 and SEEE3079_RS39250 and (SEEE3079_RS0123620 or SEEE3079_RS41030) and SEEE3079_RS39225 and SEEE3079_RS26470 and SEEE3079_RS38155 and SEEE3079_RS37845 and SEEE3079_RS39125 and SEEE3079_RS24120 and SEEE3079_RS26260 and SEEE3079_RS24110 and SEEE3079_RS39280 and SEEE3079_RS32760 and unknown gene and SEEE3079_RS38150 and SEEE3079_RS39205 and SEEE3079_RS39195 and SEEE3079_RS0123470 and SEEE3079_RS25015 and SEEE3079_RS34770 and SEEE3079_RS32940 and SEEE3079_RS29450 and unknown gene and SEEE3079_RS30190 | -
rtranscription: RNA transcription | → RNA transcription | cytosol | - | SEEE3079_RS26175 and SEEE3079_RS42765 and unknown gene and SEEE3079_RS37040 and SEEE3079_RS33145 and SEEE3079_RS32755 and SEEE3079_RS24100 and SEEE3079_RS32075 and SEEE3079_RS24105 and unknown gene and SEEE3079_RS32110 and unknown gene and SEEE3079_RS39165 | -
Boundary reactions, cytosol, leaves the system: 4-Hydroxy-benzyl alcohol; 5-deoxyribose; 5-Methylthio-D-ribose; S-Adenosyl-4-methylthio-2-oxobutanoate; Hydroquinone; Sodium; Biotin; 5-Deoxyadenosine; [ThiS protein].
Boundary reactions, cytosol, both ways: 4,5-dihydroxy-2,3-pentanedione; Produced biomass; 5,6-Dimethylbenzimidazole; Sulfur; Thiocarboxy-[ThiS protein].
Boundary reactions, extracellular space, both ways: (S)-propane-1,2-diol; 1,5-Diaminopentane; 2-Dehydro-3-deoxy-D-gluconate; 2-Demethylmenaquinone 8; (3,4-dihydroxyphenyl)acetate; L-dopa; 3-Hydroxyphenylacetate; 4-Aminobutanoate; 5-Aminosalicylic Acid (Mesalamine); 5-Fluorouracil; 7-Aminoclonazepam; Acetate; N-Acetyl-5-Aminosalicylic Acid; Acetaldehyde; N-acetyl-D-glucosamine; N-Acetylisoniazid; N-acetylneuraminate; Adenine; Adenosylcobalamin; 2-Oxoglutarate; D-alanine; L-alanine; L-alanyl-L-aspartate; L-alanyl-L-glutamine; L-alanyl-L-glutamate; L-alanylglycine; L-alanyl-L-histidine; L-alanyl-L-leucine; L-alanyl-L-threonine; Allantoin; 7-Amino Nitrozepam; L-arabinose; Arbutin; L-arginine; L-aspartate; (R)-3-hydroxybutyrate; benzoate; Benzamide; calcium(2+); Cob(I)alamin; Cob(II)alamin; Cadmium; L-cysteinylglycine; Chloramphenicol; Citrate; Chloride; Carbon dioxide; Co2+; L-Carnitine; cytosine; crotonobetaine; Cu2+; L-cysteine; Clonazepam; Gemcitabine; 2,2-Difluorodeoxyuridine; Dimethyl sulfide; Dimethyl sulfoxide; Dopamine; 2-deoxy-D-ribose; Ethanolamine; Ethanol; 5-Fluorocytosine; Fe2+; Fe3+; Ferrichrome; Formate; D-Fructose; L-Fucose 1-phosphate; L-fucose; Fumarate; D-Glucose 6-phosphate; D-Galactose; D-Galactarate; D-Galactonate; galactitol; D-Galacturonate; D-Glucosamine; gamma-butyrobetaine; glycolaldehyde; D-glucose; D-gluconate; D-glucarate(2-); D-glucuronate; L-glutamine; L-glutamate; Glycine; Glycyl-L-asparagine; Glycyl-L-aspartate; glycine betaine; Glycerol; Glycerol 3-phosphate; Gly-Cys; Glycyl-L-glutamine; Glycyl-L-glutamate; Glycylleucine; Glycyl-L-methionine; Glycylphenylalanine; Glycylproline; Glycyl-L-tyrosine; proton; Water; Hydrogen sulfide; Hexadecanoate (n-C16:0); Hg2+; L-histidine; Hypoxanthine; L-Idonate; L-isoleucine; Isoniazid; potassium; D-lactate; L-lactate; L-leucine; L-lysine; L-malate; Maltose; Maltohexaose; maltotriose; D-Mannose; D-Mannose 6-phosphate; mannotriose (beta-1,4); Melibiose; methanol; D-Methionine; L-methionine; L-methionyl-L-alanine; L-methionine-R-sulfoxide; L-Methionine Sulfoxide; magnesium; Mn2+; D-Mannitol; Menaquinone 8; Sodium; Nitrosochloramphenicol; Ammonium; nickel; NMN; Nitrite; Nitrate; Nitrazepam, Benzalin, Neozepam; O2; Oxaloacetate; octadecanoate (n-C18:0); Ornithine; oxalate(2-); Lead; p-Cresol; L-phenylalanine; Protoheme.
Boundary reactions, extracellular space, both ways: hydrogenphosphate; Pimelate; (R)-Pantothenate; Propionate; Diphosphate; Phenylpropanoate; L-proline; Putrescine; Pyruvate; D-ribose; Riboflavin; L-Rhamnose; Salicin; D-glucitol; selenate; selenite; D-serine; L-serine; Siroheme; sulfate; Spermidine; Succinate; Sucrose; Thiamin; L-threonine; trimethylamine; Trimethylamine N-oxide; Trehalose; L-tryptophan; thiosulfate(2-); tetradecanoate (n-C14:0); L-tyrosine; uracil; L-valine; Xanthine; xanthosine; aldehydo-D-xylose; Zinc.